# Biosynthesis of vancomycin group antibiotics - Dehalobacter sp. CP
KEGG pathway deha01055
Organism: Dehalobacter sp. CP (Prokaryotes > Bacteria > Clostridia > Dehalobacter)
The steps and any description are KEGG's general ones. This genome's genes are matched to them by orthology.
Only part of this genome's gene assignments is listed here.
Class: Metabolism > Metabolism of terpenoids and polyketides

## Reactions
dTDP-glucose => dTDP-4-oxo-6-deoxy-D-glucose. dTDP-glucose <=> dTDP-4-oxo-6-deoxy-D-glucose + H2O (R06513, EC 4.2.1.46). Catalysed by dTDP-glucose 4,6-dehydratase: rfbB (AAH944_03485).
